# Carbon metabolism - Sulfurospirillum diekertiae SL2-1
KEGG pathway suls01200
Organism: Sulfurospirillum diekertiae SL2-1 (Prokaryotes > Bacteria > Campylobacterota > Sulfurospirillum)
The steps and any description are KEGG's general ones. This genome's genes are matched to them by orthology.
Class: Pathway map

## Glycolysis, core module involving three-carbon compounds (module M00002, complete in this genome)
1) Glycerone phosphate <=> D-Glyceraldehyde 3-phosphate. D-Glyceraldehyde 3-phosphate <=> Glycerone phosphate (R01015, EC 5.3.1.1). Catalysed by triosephosphate isomerase (TIM): Sdiek1_0534.
2) D-Glyceraldehyde 3-phosphate <=> 3-Phospho-D-glyceroyl phosphate. D-Glyceraldehyde 3-phosphate + Orthophosphate + NAD+ <=> 3-Phospho-D-glyceroyl phosphate + NADH + H+ (R01061, EC 1.2.1.12). Catalysed by glyceraldehyde 3-phosphate dehydrogenase (phosphorylating): Sdiek1_0532.
3) 3-Phospho-D-glyceroyl phosphate <=> 3-Phospho-D-glycerate. ATP + 3-Phospho-D-glycerate <=> ADP + 3-Phospho-D-glyceroyl phosphate (R01512, EC 2.7.2.3). Catalysed by phosphoglycerate kinase: Sdiek1_0533.
4) 3-Phospho-D-glycerate <=> 2-Phospho-D-glycerate. 2-Phospho-D-glycerate <=> 3-Phospho-D-glycerate (R01518, EC 5.4.2.12). Catalysed by 2,3-bisphosphoglycerate-independent phosphoglycerate mutase: Sdiek1_2350.
5) 2-Phospho-D-glycerate <=> Phosphoenolpyruvate. 2-Phospho-D-glycerate <=> Phosphoenolpyruvate + H2O (R00658, EC 4.2.1.11). Catalysed by enolase 1/2/3: Sdiek1_2917.
6) Phosphoenolpyruvate => Pyruvate. ATP + Pyruvate <=> ADP + Phosphoenolpyruvate (R00200, EC 2.7.1.40). Catalysed by pyruvate kinase: Sdiek1_0615.

## Pentose phosphate pathway, non-oxidative phase, fructose-6P => ribose-5P (module M00007, complete in this genome)
1) D-Fructose 6-phosphate + D-Glyceraldehyde 3-phosphate <=> D-Erythrose 4-phosphate + D-Xylulose 5-phosphate (R01067, EC 2.2.1.1). Catalysed by transketolase: Sdiek1_2494.
2) D-Erythrose 4-phosphate + D-Fructose 6-phosphate <=> Sedoheptulose 7-phosphate + D-Glyceraldehyde 3-phosphate. Sedoheptulose 7-phosphate + D-Glyceraldehyde 3-phosphate <=> D-Erythrose 4-phosphate + D-Fructose 6-phosphate (R08575, EC 2.2.1.2). Catalysed by transaldolase: Sdiek1_0240.
3) Sedoheptulose 7-phosphate + D-Glyceraldehyde 3-phosphate <=> D-Ribose 5-phosphate + D-Xylulose 5-phosphate (R01641, EC 2.2.1.1). Catalysed by transketolase: Sdiek1_2494.
4) D-Xylulose 5-phosphate <=> D-Ribulose 5-phosphate. D-Ribulose 5-phosphate <=> D-Xylulose 5-phosphate (R01529, EC 5.1.3.1). Catalysed by ribulose-phosphate 3-epimerase: Sdiek1_2072.
5) D-Ribulose 5-phosphate <=> D-Ribose 5-phosphate. D-Ribose 5-phosphate <=> D-Ribulose 5-phosphate (R01056, EC 5.3.1.6). Catalysed by ribose 5-phosphate isomerase B: Sdiek1_1175.

## Citrate cycle, first carbon oxidation, oxaloacetate => 2-oxoglutarate (module M00010, complete in this genome)
1) Oxaloacetate + Acetyl-CoA <=> Citrate. Citrate + CoA <=> Acetyl-CoA + H2O + Oxaloacetate (R00351, EC 2.3.3.1, 2.3.3.5). Catalysed by citrate synthase: Sdiek1_2913; 2-methylcitrate synthase: Sdiek1_2020.
2) Citrate => Isocitrate. Citrate <=> cis-Aconitate + H2O (R01325, EC 4.2.1.3). Catalysed by aconitate hydratase 2 / 2-methylisocitrate dehydratase: Sdiek1_1653. Then: Isocitrate <=> cis-Aconitate + H2O (R01900, EC 4.2.1.3). Catalysed by aconitate hydratase 2 / 2-methylisocitrate dehydratase: Sdiek1_1653. Alternatively: Citrate <=> Isocitrate (R01324, EC 4.2.1.3). Catalysed by aconitate hydratase 2 / 2-methylisocitrate dehydratase: Sdiek1_1653.
3) Isocitrate => 2-Oxoglutarate. Isocitrate + NADP+ <=> Oxalosuccinate + NADPH + H+ (R01899, EC 1.1.1.42). Catalysed by isocitrate dehydrogenase: Sdiek1_1486. Then: Oxalosuccinate <=> 2-Oxoglutarate + CO2 (R00268, EC 1.1.1.42). Catalysed by isocitrate dehydrogenase: Sdiek1_1486. Alternatively: Isocitrate + NADP+ <=> 2-Oxoglutarate + CO2 + NADPH + H+ (R00267, EC 1.1.1.42). Catalysed by isocitrate dehydrogenase: Sdiek1_1486.

## Cysteine biosynthesis, serine => cysteine (module M00021, complete in this genome)
1) L-Serine => O-Acetyl-L-serine. L-Serine + Acetyl-CoA <=> O-Acetyl-L-serine + CoA (R00586, EC 2.3.1.30). Catalysed by serine O-acetyltransferase: Sdiek1_1708.
2) O-Acetyl-L-serine + Hydrogen sulfide => L-Cysteine. O-Acetyl-L-serine + Hydrogen sulfide <=> L-Cysteine + Acetate (R00897, EC 2.5.1.47). Catalysed by cysteine synthase: Sdiek1_1776.

## Phosphate acetyltransferase-acetate kinase pathway, acetyl-CoA => acetate (module M00579, complete in this genome)
1) Acetyl-CoA <=> Acetyl phosphate. Acetyl-CoA + Orthophosphate <=> CoA + Acetyl phosphate (R00230, EC 2.3.1.8). Catalysed by phosphate acetyltransferase: Sdiek1_1530.
2) Acetyl phosphate <=> Acetate. ATP + Acetate <=> ADP + Acetyl phosphate (R00315, EC 2.7.2.1). Catalysed by acetate kinase: Sdiek1_1531.

## Reductive pentose phosphate cycle (Calvin cycle) (module M00165, partly present)
1) CO2 + D-Ribulose 1,5-bisphosphate => 3-Phospho-D-glycerate. Reaction R00024. No gene is listed for this step.
2) 3-Phospho-D-glycerate <=> 3-Phospho-D-glyceroyl phosphate. Reaction R01512 (Sdiek1_0533), as in step 3 of module M00002.
3) 3-Phospho-D-glyceroyl phosphate <=> D-Glyceraldehyde 3-phosphate. Reaction R01061 (Sdiek1_0532), as in step 2 of module M00002.
4) D-Glyceraldehyde 3-phosphate <=> Glycerone phosphate. Reaction R01015 (Sdiek1_0534), as in step 1 of module M00002.
5) D-Glyceraldehyde 3-phosphate + Glycerone phosphate <=> D-Fructose 1,6-bisphosphate. D-Fructose 1,6-bisphosphate <=> Glycerone phosphate + D-Glyceraldehyde 3-phosphate (R01068, EC 4.1.2.13). Catalysed by fructose-bisphosphate aldolase, class II: Sdiek1_1783.
6) D-Fructose 1,6-bisphosphate => D-Fructose 6-phosphate. D-Fructose 1,6-bisphosphate + H2O <=> D-Fructose 6-phosphate + Orthophosphate (R00762, EC 3.1.3.11). Catalysed by fructose-1,6-bisphosphatase I: Sdiek1_0810.
7) D-Fructose 6-phosphate + D-Glyceraldehyde 3-phosphate <=> D-Erythrose 4-phosphate + D-Xylulose 5-phosphate. Reaction R01067 (Sdiek1_2494), as in step 1 of module M00007.
8) D-Erythrose 4-phosphate + Glycerone phosphate => Sedoheptulose 1,7-bisphosphate. Sedoheptulose 1,7-bisphosphate <=> Glycerone phosphate + D-Erythrose 4-phosphate (R01829, EC 4.1.2.13). Catalysed by fructose-bisphosphate aldolase, class II: Sdiek1_1783.
9) From the product of step 7: D-Erythrose 4-phosphate + D-Fructose 6-phosphate <=> Sedoheptulose 7-phosphate + D-Glyceraldehyde 3-phosphate. Reaction R08575 (Sdiek1_0240), as in step 2 of module M00007.
10) From the product of step 8: Sedoheptulose 1,7-bisphosphate => Sedoheptulose 7-phosphate. Reaction R01845. No gene is listed for this step.
11) Sedoheptulose 7-phosphate + D-Glyceraldehyde 3-phosphate <=> D-Ribose 5-phosphate + D-Xylulose 5-phosphate. Reaction R01641 (Sdiek1_2494), as in step 3 of module M00007.
12) D-Ribose 5-phosphate <=> D-Ribulose 5-phosphate. Reaction R01056 (Sdiek1_1175), as in step 5 of module M00007.
13) From the product of step 11: D-Xylulose 5-phosphate <=> D-Ribulose 5-phosphate. Reaction R01529 (Sdiek1_2072), as in step 4 of module M00007.
14) D-Ribulose 5-phosphate => D-Ribulose 1,5-bisphosphate. Reaction R01523. No gene is listed for this step.

## Reductive citrate cycle (Arnon-Buchanan cycle) (module M00173, partly present)
1) Acetyl-CoA <=> Pyruvate. 2 Reduced ferredoxin + Acetyl-CoA + CO2 + 2 H+ <=> 2 Oxidized ferredoxin + Pyruvate + CoA (R01196, EC 1.2.7.1, 1.2.7.11). Catalysed by 2-oxoglutarate/2-oxoacid ferredoxin oxidoreductase subunit alpha: Sdiek1_1491; 2-oxoglutarate/2-oxoacid ferredoxin oxidoreductase subunit beta: Sdiek1_1492; pyruvate-ferredoxin/flavodoxin oxidoreductase: Sdiek1_2447. Alternatively: Pyruvate + CoA + Oxidized flavodoxin <=> Acetyl-CoA + CO2 + Reduced flavodoxin (R10866, EC 1.2.8.1). Catalysed by pyruvate-ferredoxin/flavodoxin oxidoreductase: Sdiek1_2447.
2) Pyruvate => Phosphoenolpyruvate. ATP + Pyruvate + H2O <=> AMP + Phosphoenolpyruvate + Orthophosphate (R00199, EC 2.7.9.2). Catalysed by pyruvate, water dikinase: Sdiek1_1655.
3) Phosphoenolpyruvate => Oxaloacetate. Reaction R00345. No gene is listed for this step.
Alternative to steps 2-3: Pyruvate => Oxaloacetate. ATP + Pyruvate + HCO3- <=> ADP + Orthophosphate + Oxaloacetate (R00344, EC 6.4.1.1). Catalysed by pyruvate carboxylase subunit A: Sdiek1_2394; pyruvate carboxylase subunit B: Sdiek1_0726.
4) Oxaloacetate <=> (S)-Malate. (S)-Malate + NAD+ <=> Oxaloacetate + NADH + H+ (R00342, EC 1.1.1.37). Catalysed by malate dehydrogenase: Sdiek1_1487.
5) (S)-Malate <=> Fumarate. (S)-Malate <=> Fumarate + H2O (R01082, EC 4.2.1.2). Catalysed by fumarate hydratase subunit alpha: Sdiek1_1726; fumarate hydratase subunit beta: Sdiek1_1725; fumarate hydratase, class II: Sdiek1_1501.
6) Fumarate <=> Succinate. Quinone + Succinate <=> Hydroquinone + Fumarate (R02164, EC 1.3.5.1). Catalysed by succinate dehydrogenase iron-sulfur subunit: Sdiek1_0827; succinate dehydrogenase cytochrome b subunit: Sdiek1_0828, Sdiek1_1388.
7) Succinate <=> Succinyl-CoA. ATP + Succinate + CoA <=> ADP + Orthophosphate + Succinyl-CoA (R00405, EC 6.2.1.5). Catalysed by succinyl-CoA synthetase alpha subunit: Sdiek1_1489; succinyl-CoA synthetase beta subunit: Sdiek1_1488.
8) Succinyl-CoA <=> 2-Oxoglutarate. 2 Reduced ferredoxin + Succinyl-CoA + CO2 + 2 H+ <=> 2 Oxidized ferredoxin + 2-Oxoglutarate + CoA (R01197, EC 1.2.7.11, 1.2.7.3). Catalysed by 2-oxoglutarate/2-oxoacid ferredoxin oxidoreductase subunit alpha: Sdiek1_1491; 2-oxoglutarate/2-oxoacid ferredoxin oxidoreductase subunit beta: Sdiek1_1492; 2-oxoglutarate ferredoxin oxidoreductase subunit delta: Sdiek1_1490; 2-oxoglutarate ferredoxin oxidoreductase subunit gamma: Sdiek1_1493.
9) 2-Oxoglutarate <=> Isocitrate. Reaction R00267 (Sdiek1_1486), as in step 3 of module M00010.
10) Isocitrate => cis-Aconitate. Reaction R01900 (Sdiek1_1653), as in step 2 of module M00010.
11) cis-Aconitate => Citrate. Reaction R01325 (Sdiek1_1653), as in step 2 of module M00010.
12) Citrate => (3S)-Citryl-CoA. Reaction R01322. No gene is listed for this step.
13) (3S)-Citryl-CoA => Oxaloacetate + Acetyl-CoA. Reaction R00354. No gene is listed for this step.

## Methylcitrate cycle (module M00982, partly present)
1) Oxaloacetate + Propanoyl-CoA <=> 2-Methylcitrate. 2-Methylcitrate + CoA <=> Propanoyl-CoA + Oxaloacetate + H2O (R00931, EC 2.3.3.5). Catalysed by 2-methylcitrate synthase: Sdiek1_2020.
2) 2-Methylcitrate => 2-Methyl-trans-aconitate. Reaction R11263. No gene is listed for this step.
3) 2-Methyl-trans-aconitate => (Z)-But-2-ene-1,2,3-tricarboxylate. Reaction R11264. No gene is listed for this step.
Alternative to steps 2-3: 2-Methylcitrate => (Z)-But-2-ene-1,2,3-tricarboxylate. 2-Methylcitrate <=> (Z)-But-2-ene-1,2,3-tricarboxylate + H2O (R04424, EC 4.2.1.79). Catalysed by 2-methylcitrate dehydratase: Sdiek1_2021.
4) (Z)-But-2-ene-1,2,3-tricarboxylate <=> (2S,3R)-3-Hydroxybutane-1,2,3-tricarboxylate. (2S,3R)-3-Hydroxybutane-1,2,3-tricarboxylate <=> (Z)-But-2-ene-1,2,3-tricarboxylate + H2O (R04425, EC 4.2.1.99). Catalysed by aconitate hydratase 2 / 2-methylisocitrate dehydratase: Sdiek1_1653.
5) (2S,3R)-3-Hydroxybutane-1,2,3-tricarboxylate <=> Succinate. (2S,3R)-3-Hydroxybutane-1,2,3-tricarboxylate <=> Pyruvate + Succinate (R00409, EC 4.1.3.30). Catalysed by methylisocitrate lyase: Sdiek1_2019.
6) Succinate <=> Fumarate. Reaction R02164 (Sdiek1_0827, Sdiek1_0828, Sdiek1_1388), as in step 6 of module M00173.
7) Fumarate <=> (S)-Malate. Reaction R01082 (Sdiek1_1726, Sdiek1_1725, Sdiek1_1501), as in step 5 of module M00173.
8) (S)-Malate => Oxaloacetate. Reaction R00342 (Sdiek1_1487), as in step 4 of module M00173. Alternatively: (S)-Malate + Quinone <=> Oxaloacetate + Hydroquinone (R00361, EC 1.1.5.4). Catalysed by malate dehydrogenase (quinone): Sdiek1_0608.

## Serine biosynthesis, glycerate-3P => serine (module M00020, partly present)
1) 3-Phospho-D-glycerate => 3-Phosphonooxypyruvate. 3-Phospho-D-glycerate + NAD+ <=> 3-Phosphonooxypyruvate + NADH + H+ (R01513, EC 1.1.1.95). Catalysed by D-3-phosphoglycerate dehydrogenase / 2-oxoglutarate reductase: Sdiek1_0736.
2) 3-Phosphonooxypyruvate => O-Phospho-L-serine. Reaction R04173. No gene is listed for this step.
3) O-Phospho-L-serine => L-Serine. O-Phospho-L-serine + H2O <=> L-Serine + Orthophosphate (R00582, EC 3.1.3.3). Catalysed by phosphoserine phosphatase: Sdiek1_0239.

## Further reactions
Acetyl-CoA => Malonyl-CoA. ATP + Acetyl-CoA + HCO3- <=> ADP + Orthophosphate + Malonyl-CoA (R00742, EC 6.4.1.2). Catalysed by acetyl-CoA carboxylase, biotin carboxylase subunit: Sdiek1_2885; acetyl-CoA carboxylase carboxyl transferase subunit alpha: Sdiek1_2346; acetyl-CoA carboxylase carboxyl transferase subunit beta: Sdiek1_0647; acetyl-CoA carboxylase biotin carboxyl carrier protein: Sdiek1_2886.
alpha-D-Glucose 6-phosphate <=> D-Fructose 6-phosphate (R13199, EC 5.3.1.9). Catalysed by glucose-6-phosphate isomerase: Sdiek1_1463.
Glycine => L-Serine. 5,10-Methylenetetrahydrofolate + Glycine + H2O <=> Tetrahydrofolate + L-Serine (R00945, EC 2.1.2.1). Catalysed by glycine hydroxymethyltransferase: Sdiek1_0696, Sdiek1_1127.
Coenzyme M 7-mercaptoheptanoylthreonine-phosphate heterodisulfide => Coenzyme B + Coenzyme M. Coenzyme B + Coenzyme M + 2 Reduced ferredoxin + 2 CO2 + 2 H+ <=> Coenzyme M 7-mercaptoheptanoylthreonine-phosphate heterodisulfide + 2 Oxidized ferredoxin + 2 Formate (R11944, EC 1.8.98.6). Catalysed by formate dehydrogenase (coenzyme F420) alpha subunit: Sdiek1_1063.
Acetate => Acetyl-CoA. ATP + Acetate + CoA <=> AMP + Diphosphate + Acetyl-CoA (R00235, EC 6.2.1.1). Catalysed by acetyl-CoA synthetase: Sdiek1_2038.
CO2 <=> CO. CO + H2O + 2 Oxidized ferredoxin <=> CO2 + 2 Reduced ferredoxin + 2 H+ (R07157, EC 1.2.7.4). Catalysed by anaerobic carbon-monoxide dehydrogenase iron sulfur subunit: Sdiek1_1365.
10-Formyltetrahydrofolate => 5,10-Methenyltetrahydrofolate. 5,10-Methenyltetrahydrofolate + H2O <=> 10-Formyltetrahydrofolate + H+ (R01655, EC 3.5.4.9). Catalysed by methylenetetrahydrofolate dehydrogenase (NADP+) / methenyltetrahydrofolate cyclohydrolase: Sdiek1_1178.
5,10-Methenyltetrahydrofolate => 5,10-Methylenetetrahydrofolate. 5,10-Methylenetetrahydrofolate + NADP+ <=> 5,10-Methenyltetrahydrofolate + NADPH (R01220, EC 1.5.1.5). Catalysed by methylenetetrahydrofolate dehydrogenase (NADP+) / methenyltetrahydrofolate cyclohydrolase: Sdiek1_1178.
Oxaloacetate => Phosphoenolpyruvate. ATP + Oxaloacetate <=> ADP + Phosphoenolpyruvate + CO2 (R00341, EC 4.1.1.49). Catalysed by phosphoenolpyruvate carboxykinase (ATP): Sdiek1_0727.
(S)-Malate <=> Pyruvate + CO2. (S)-Malate + NADP+ <=> Pyruvate + CO2 + NADPH + H+ (R00216, EC 1.1.1.40). Catalysed by malate dehydrogenase (oxaloacetate-decarboxylating)(NADP+): Sdiek1_2882.
D-Ribose 5-phosphate <=> 5-Phospho-alpha-D-ribose 1-diphosphate. ATP + D-Ribose 5-phosphate <=> AMP + 5-Phospho-alpha-D-ribose 1-diphosphate (R01049, EC 2.7.6.1). Catalysed by ribose-phosphate pyrophosphokinase: Sdiek1_0356.
L-Glutamate => L-threo-3-Methylaspartate. L-threo-3-Methylaspartate <=> L-Glutamate (R00262, EC 5.4.99.1). Catalysed by methylaspartate mutase sigma subunit: Sdiek1_1846; methylaspartate mutase epsilon subunit: Sdiek1_1845.
D-Glyceraldehyde => D-Glycerate. D-Glyceraldehyde + H2O + Oxidized ferredoxin <=> D-Glycerate + H+ + Reduced ferredoxin (R08571, EC 1.2.7.5). Catalysed by aldehyde:ferredoxin oxidoreductase: Sdiek1_2203.
alpha-D-Glucose 6-phosphate <=> beta-D-Fructose 6-phosphate (R02740, EC 5.3.1.9). Catalysed by glucose-6-phosphate isomerase: Sdiek1_1463.
L-Serine => Ammonia + Pyruvate. L-Serine <=> Pyruvate + Ammonia (R00220, EC 4.3.1.17, 4.3.1.19). Catalysed by L-serine dehydratase: Sdiek1_1212; threonine dehydratase: Sdiek1_1665.
Formate => CO2. Formate + NAD+ <=> H+ + CO2 + NADH (R00519, EC 1.17.1.9). Catalysed by formate dehydrogenase major subunit: Sdiek1_0048, Sdiek1_2650, Sdiek1_2655, Sdiek1_2686; formate dehydrogenase iron-sulfur subunit: Sdiek1_2649, Sdiek1_2685; formate dehydrogenase subunit gamma: Sdiek1_2648, Sdiek1_2653, Sdiek1_2684.
Formate => CO2. Formate + Coenzyme F420 <=> CO2 + Reduced coenzyme F420 (R10797, EC 1.17.98.3). Catalysed by formate dehydrogenase (coenzyme F420) alpha subunit: Sdiek1_1063.

## Modules complete in this genome
Cysteine biosynthesis, serine => cysteine (M00021)
Citrate cycle, first carbon oxidation, oxaloacetate => 2-oxoglutarate (M00010)
Glycolysis, core module involving three-carbon compounds (M00002)
PRPP biosynthesis, ribose-5P => PRPP (M00005)
Pentose phosphate pathway, non-oxidative phase, fructose-6P => ribose-5P (M00007)
Phosphate acetyltransferase-acetate kinase pathway, acetyl-CoA => acetate (M00579)
Pyruvate oxidation, pyruvate => acetyl-CoA (M00307)
